One subsystem of Saccharomyces cerevisiae--839.6428285154577-971.6627611556756 (SandraCastilloPriego/CarveFungi), a genome-scale metabolic model of Saccharomyces cerevisiae: 11 reactions and 15 genes.
The model file names no subsystems; reactions are grouped by the subsystem or pathway that their identifiers have in BiGG, VMH, KEGG or MetaCyc, so a group may be only a fragment of its pathway.

reaction | equation | compartment | EC | gene rule | PMID
L-Phenylalanine:2-oxoglutarate aminotransferase (2.6.1.1|2.6.1.5|2.6.1.9|2.6.1.57) | L-glutamate + keto-phenylpyruvate <-> 2-oxoglutarate + L-phenylalanine zwitterion | cytosol | 2.6.1.1, 2.6.1.5, 2.6.1.9, 2.6.1.57 | NP_012150.1 or NP_011313.1 or NP_013127.2 | -
L-phenylalanine ammonia-lyase (trans-cinnamate-forming) (4.3.1.24|4.3.1.25) | L-phenylalanine zwitterion -> trans-cinnamate(1-) + ammonium | cytosol | 4.3.1.24, 4.3.1.25 | - | -
trans-cinnamate beta-oxidation, three-step reaction (addition of water, oxidation, cleavage) (4.2.1.17|1.1.1.35|2.3.1.169 | trans-cinnamate(1-) + 2 H2O + NAD(1-) -> acetate + benzoate(1-) + 2 H+ + NADH(2-) | cytosol | 4.2.1.17, 1.1.1.35, 2.3.1.16 | NP_012106.1 | -
benzoate.NADPH:oxygen oxidoreductase (2-hydroxylating) (1.14.13.-)_1_1_1_1_1_1_1_1_1_1_0_0_0_0_0 | benzoate(1-) + H+ + NADPH(4-) + dioxygen -> H2O + NADP(3-) + salicylate | cytosol | 1.14.13.- | - | -
Aldehyde:NADP+ oxidoreductase (1.2.1.5) | phenylacetaldehyde + H2O + NADP(3-) -> phenylacetate + 2 H+ + NADPH(4-) | cytosol | 1.2.1.5 | NP_013892.1 or NP_015264.1 or NP_013893.1 | -
L-Phenylalanine:2-oxoglutarate aminotransferase (2.6.1.1|2.6.1.5|2.6.1.9|2.6.1.57) | L-glutamate + keto-phenylpyruvate <-> 2-oxoglutarate + L-phenylalanine zwitterion | mitochondrion | 2.6.1.1, 2.6.1.5, 2.6.1.9, 2.6.1.57 | NP_013243.1 or NP_012816.1 | -
D-phenylalanine N-acetyltransferase | acetyl-CoA(4-) + D-phenylalanine <-> coenzyme A(4-) + N-acetyl-D-phenylalanine | cytosol | 2.3.1.36 | NP_015519.1 or NP_010848.1 | -
Aldehyde:NADP+ oxidoreductase (1.2.1.5) | phenylacetaldehyde + H2O + NADP(3-) -> phenylacetate + 2 H+ + NADPH(4-) | mitochondrion | 1.2.1.5 | NP_015019.1 or NP_010996.2 | -
Phenylacetaldehyde:NAD+ oxidoreductase (1.2.1.5|1.2.1.39) | H2O + NAD(1-) + phenylacetaldehyde -> 2 H+ + NADH(2-) + phenylacetate | cytosol | 1.2.1.5, 1.2.1.39 | NP_013892.1 or NP_015264.1 or NP_013893.1 | -
Phenylacetaldehyde:NAD+ oxidoreductase (1.2.1.5|1.2.1.39) | H2O + NAD(1-) + phenylacetaldehyde -> 2 H+ + NADH(2-) + phenylacetate | mitochondrion | 1.2.1.5, 1.2.1.39 | NP_015019.1 or NP_010996.2 | -
2-phenylacetamide amidohydrolase (3.5.1.4) | 2-phenylacetamide + H2O -> ammonium + phenylacetate | cytosol | 3.5.1.4 | NP_013521.3 or NP_010528.3 | -

Genes: NP_012150.1, NP_011313.1, NP_013127.2, NP_013243.1, NP_012816.1, NP_012106.1, NP_015519.1, NP_010848.1, NP_013892.1, NP_015264.1, NP_013893.1, NP_015019.1, NP_010996.2, NP_013521.3, NP_010528.3

Subsystem: Phenylalanine metabolism